Achromobacter xylosoxidans DC32_G1318 (cristalzucsd/Achromobacter_xylosoxidans): Oxidative Phosphorylation
Organism: Achromobacter xylosoxidans
31 reactions and 74 genes.
The model file names no subsystems; reactions are grouped by the subsystem or pathway that their identifiers have in BiGG, VMH, KEGG or MetaCyc, so a group may be only a fragment of its pathway.

reaction | equation | compartment | EC | gene rule | PMID
G3PD5: Glycerol-3-phosphate dehydrogenase (ubiquinone-8) | Glycerol 3-phosphate + Ubiquinone-8 => Dihydroxyacetone phosphate + Ubiquinol-8 | cytoplasm | - | fig|85698.284.peg.2155 or fig|85698.284.peg.3270 | -
TRDR: Thioredoxin reductase (NADPH) | H+ + Oxidized thioredoxin + Nicotinamide adenine dinucleotide phosphate - reduced => Nicotinamide adenine dinucleotide phosphate + Reduced thioredoxin | cytoplasm | 1.8.1.9, 1.6.4.5 | fig|85698.284.peg.5706 or fig|85698.284.peg.4830 or fig|85698.284.peg.2175 or fig|85698.284.peg.2213 | -
NTRIR2x: Nitrite Reductase (NADH) | 5 H+ + 3 Nicotinamide adenine dinucleotide - reduced + Nitrite => 3 Nicotinamide adenine dinucleotide + Ammonium + 2 H2O | cytoplasm | 1.7.1.4, 1.7.1.15 | fig|85698.284.peg.994 and fig|85698.284.peg.993 | -
NADH5: NADH dehydrogenase (ubiquinone-8 ) | H+ + Ubiquinone-8 + Nicotinamide adenine dinucleotide - reduced => Nicotinamide adenine dinucleotide + Ubiquinol-8 | cytoplasm | - | fig|85698.284.peg.852 or (fig|85698.284.peg.4690 and fig|85698.284.peg.4689 and fig|85698.284.peg.4688 and fig|85698.284.peg.4687 and fig|85698.284.peg.4686 and fig|85698.284.peg.4685 and fig|85698.284.peg.4684 and fig|85698.284.peg.4683 and fig|85698.284.peg.4682 and fig|85698.284.peg.4681 and fig|85698.284.peg.4680 and fig|85698.284.peg.4679 and fig|85698.284.peg.4678) | -
THD2pp: NAD(P) transhydrogenase (periplasm) | 2 H+ [periplasm] + Nicotinamide adenine dinucleotide phosphate [cytoplasm] + Nicotinamide adenine dinucleotide - reduced [cytoplasm] => 2 H+ [cytoplasm] + Nicotinamide adenine dinucleotide [cytoplasm] + Nicotinamide adenine dinucleotide phosphate - reduced [cytoplasm] | several | 1.6.1.1 | fig|85698.284.peg.4263 and fig|85698.284.peg.4261 | -
ATPS4rpp: ATP synthase (four protons for one ATP) (periplasm) | 4 H+ [periplasm] + ADP [cytoplasm] + Phosphate [cytoplasm] <=> 3 H+ [cytoplasm] + ATP [cytoplasm] + H2O [cytoplasm] | several | 3.6.3.14 | fig|85698.284.peg.5692 and fig|85698.284.peg.5692 and fig|85698.284.peg.5692 and fig|85698.284.peg.5689 and fig|85698.284.peg.5688 and fig|85698.284.peg.5688 and (fig|85698.284.peg.5686 or fig|85698.284.peg.5686) and fig|85698.284.peg.5685 | -
GLCDpp: Glucose dehydrogenase (ubiquinone-8 as acceptor) (periplasm) | H2O [periplasm] + D-Glucose [periplasm] + Ubiquinone-8 [cytoplasm] => H+ [periplasm] + D-Gluconate [periplasm] + Ubiquinol-8 [cytoplasm] | several | - | fig|85698.284.peg.2354 | -
CYTBDpp: Cytochrome oxidase bd (ubiquinol-8: 2 protons) (periplasm) | 2 H+ [cytoplasm] + 0.5 O2 [cytoplasm] + Ubiquinol-8 [cytoplasm] => 2 H+ [periplasm] + H2O [cytoplasm] + Ubiquinone-8 [cytoplasm] | several | - | (fig|85698.284.peg.5014 or fig|85698.284.peg.671 or fig|85698.284.peg.347) and (fig|85698.284.peg.5013 or fig|85698.284.peg.670 or fig|85698.284.peg.348) and fig|85698.284.peg.349 | -
L_LACD2: L-Lactate dehydrogenase (ubiquinone) | Ubiquinone-8 + L-Lactate => Ubiquinol-8 + Pyruvate | cytoplasm | 1.1.2.3 | fig|85698.284.peg.6039 or fig|85698.284.peg.1792 or fig|85698.284.peg.2368 or fig|85698.284.peg.3084 or fig|85698.284.peg.523 or fig|85698.284.peg.320 | -
POX: Pyruvate oxidase | H2O + Ubiquinone-8 + Pyruvate => Acetate + Ubiquinol-8 + CO2 | cytoplasm | - | fig|85698.284.peg.951 | -
NADPHQR2: NADPH Quinone Reductase (Ubiquinone-8) | H+ + Ubiquinone-8 + Nicotinamide adenine dinucleotide phosphate - reduced => Ubiquinol-8 + Nicotinamide adenine dinucleotide phosphate | cytoplasm | - | fig|85698.284.peg.4680 or fig|85698.284.peg.2196 or fig|85698.284.peg.4678 or fig|85698.284.peg.4679 | -
PPK2: Polyphosphate kinase | ATP + Diphosphate => Inorganic triphosphate + ADP | cytoplasm | - | fig|85698.284.peg.1382 | -
PPK: Polyphosphate kinase | Phosphate + ATP => ADP + Diphosphate | cytoplasm | - | fig|85698.284.peg.1382 | -
LDH_D2: D-lactate dehydrogenase | Ubiquinone-8 + D-Lactate => Ubiquinol-8 + Pyruvate | cytoplasm | - | fig|85698.284.peg.792 | -
QMO2: Quinol monooxygenase (Ubiquinol-8) | 2 O2 + Ubiquinol-8 => 2 H+ + 2 Superoxide anion + Ubiquinone-8 | cytoplasm | - | - | -
HYD1pp: Hydrogenase (ubiquinone-8: 2 protons) (periplasm) | 2 H+ [cytoplasm] + Ubiquinone-8 [cytoplasm] + Hydrogen [cytoplasm] => 2 H+ [periplasm] + Ubiquinol-8 [cytoplasm] | several | - | fig|85698.284.peg.4690 or fig|85698.284.peg.4690 | -
CYTBO3_4pp: Cytochrome oxidase bo3 (ubiquinol-8: 4 protons) (periplasm) | 4 H+ [cytoplasm] + 0.5 O2 [cytoplasm] + Ubiquinol-8 [cytoplasm] => 4 H+ [periplasm] + H2O [cytoplasm] + Ubiquinone-8 [cytoplasm] | several | - | (fig|85698.284.peg.1093 or fig|85698.284.peg.1018) and (fig|85698.284.peg.1094 or fig|85698.284.peg.1094 or fig|85698.284.peg.1019) and (fig|85698.284.peg.1092 or fig|85698.284.peg.1017) and (fig|85698.284.peg.1016 or fig|85698.284.peg.1091) | -
SUCDi: Succinate dehydrogenase (irreversible) | Ubiquinone-8 + Succinate => Ubiquinol-8 + Fumarate | cytoplasm | - | fig|85698.284.peg.4529 and fig|85698.284.peg.4528 and fig|85698.284.peg.4531 and fig|85698.284.peg.4530 and fig|85698.284.peg.4527 and fig|85698.284.peg.460 | -
NADH16pp: NADH dehydrogenase (ubiquinone-8 & 3 protons) (periplasm) | 4 H+ [cytoplasm] + Ubiquinone-8 [cytoplasm] + Nicotinamide adenine dinucleotide - reduced [cytoplasm] => 3 H+ [periplasm] + Nicotinamide adenine dinucleotide [cytoplasm] + Ubiquinol-8 [cytoplasm] | several | 1.6.5.3 | fig|85698.284.peg.4566 | -
CTBTCAL2: Crotonobetaine-CoA Ligase | Crotonobetaine + ATP + Coenzyme A => ADP + Phosphate + Crotonobetainyl-CoA | cytoplasm | - | fig|85698.284.peg.2590 | -
CRNCDH: Carnityl-CoA dehydratse | L-Carnitinyl-CoA <=> H2O + Crotonobetainyl-CoA | cytoplasm | 4.2.1.149 | fig|85698.284.peg.5175 | -
CRNDCAL2: D-Carnitine-CoA Ligase | ATP + D-Carnitine + Coenzyme A => ADP + Phosphate + D-carnitinyl-CoA | cytoplasm | - | fig|85698.284.peg.2590 | -
CRNCAR: Carnitine-CoA racemase | L-Carnitinyl-CoA <=> D-carnitinyl-CoA | cytoplasm | 5.1.1 | fig|85698.284.peg.5175 | -
CRNCAL2: Carnitine-CoA Ligase | ATP + L-Carnitine + Coenzyme A => ADP + Phosphate + L-Carnitinyl-CoA | cytoplasm | - | fig|85698.284.peg.2590 | -
FDH4pp: Formate dehydrogenase (quinone-8) (periplasm) | 2 H+ [cytoplasm] + Formate [periplasm] + Ubiquinone-8 [cytoplasm] => H+ [periplasm] + Ubiquinol-8 [cytoplasm] + CO2 [periplasm] | several | - | fig|85698.284.peg.5740 and (fig|85698.284.peg.5739 or fig|85698.284.peg.5739) and fig|85698.284.peg.5738 | -
NADTRHD: NAD transhydrogenase | Nicotinamide adenine dinucleotide + Nicotinamide adenine dinucleotide phosphate - reduced => Nicotinamide adenine dinucleotide phosphate + Nicotinamide adenine dinucleotide - reduced | cytoplasm | 1.6.1.3, 1.6.1.2, 1.6.1.1 | fig|85698.284.peg.4263 and fig|85698.284.peg.4262 and fig|85698.284.peg.4261 | -
G3PD7: Glycerol-3-phosphate dehydrogenase (demethylmenaquinone-8) | Glycerol 3-phosphate + 2-Demethylmenaquinone 8 => Dihydroxyacetone phosphate + 2-Demethylmenaquinol 8 | cytoplasm | 1.1.99.5 | fig|85698.284.peg.359 | -
DMSOR2: Dimethyl sulfoxide reductase (Demethylmenaquinol 8) | 2-Demethylmenaquinol 8 + Dimethyl sulfoxide => 2-Demethylmenaquinone 8 + H2O + Dimethyl sulfide | cytoplasm | - | fig|85698.284.peg.1817 and fig|85698.284.peg.1818 and fig|85698.284.peg.1819 | -
HYD3pp: Hydrogenase (Demethylmenaquinone-8: 2 protons) (periplasm) | 2 H+ [cytoplasm] + 2-Demethylmenaquinone 8 [cytoplasm] + Hydrogen [cytoplasm] => 2 H+ [periplasm] + 2-Demethylmenaquinol 8 [cytoplasm] | several | 1.18.99.1 | fig|85698.284.peg.1817 | -
TMAOR2pp: Trimethylamine N-oxide reductase (demethylmenaquinol 8) (periplasm) | H+ [periplasm] + Trimethylamine N-oxide [periplasm] + 2-Demethylmenaquinol 8 [cytoplasm] => H2O [periplasm] + Trimethylamine [periplasm] + 2-Demethylmenaquinone 8 [cytoplasm] | several | - | fig|85698.284.peg.1815 and fig|85698.284.peg.1814 | -
DMSOR2pp: Dimethyl sulfoxide reductase (Demethylmenaquinol 8) (periplasm) | Dimethyl sulfoxide [periplasm] + 2-Demethylmenaquinol 8 [cytoplasm] => H2O [periplasm] + Dimethyl sulfide [periplasm] + 2-Demethylmenaquinone 8 [cytoplasm] | several | - | fig|85698.284.peg.1814 and fig|85698.284.peg.1815 | -